SRR9222456.asm1 (Gibbons-Lab/2021_microbiome_course_data): Metabolite Repair
Organism: an organism or community that the file does not name
8 reactions and 1 gene.
The model file names no subsystems; reactions are grouped by the subsystem or pathway that their identifiers have in BiGG, VMH, KEGG or MetaCyc, so a group may be only a fragment of its pathway.

- H2O + Nicotinamide adenine dinucleotide - reduced -> (R)-NADHX in the cytosol. NADH hydratase, encoded by k79_135_85 (can also be spontaneous).
- Adenosine 5'-(3-{5-[(2S)-5-carbamoyl-2-hydroxy-3,4-dihydropyridin-1-yl]-5-deoxy-?-D-ribofuranosyl} dihydrogen diphosphate) <-> (R)-NADHX in the cytosol. NADHX epimerase, no gene assigned.
- H2O + Nicotinamide adenine dinucleotide - reduced -> Adenosine 5'-(3-{5-[(2S)-5-carbamoyl-2-hydroxy-3,4-dihydropyridin-1-yl]-5-deoxy-?-D-ribofuranosyl} dihydrogen diphosphate) in the cytosol. NADH hydratase, encoded by k79_135_85 (can also be spontaneous).
- ADP + Adenosine 5'-(3-{5-[(2S)-5-carbamoyl-2-hydroxy-3,4-dihydropyridin-1-yl]-5-deoxy-?-D-ribofuranosyl} dihydrogen diphosphate) -> AMP + H+ + Nicotinamide adenine dinucleotide - reduced + Phosphate in the cytosol. NADHX dehydratase, no gene assigned.
- H2O + Nicotinamide adenine dinucleotide phosphate - reduced -> (R)-NADPHX in the cytosol. NADPH hydratase, encoded by k79_135_85 (can also be spontaneous).
- (R)-NADPHX <-> (S)-NADPHX in the cytosol. NADPHX epimerase, no gene assigned.
- ADP + (S)-NADPHX -> AMP + H+ + Nicotinamide adenine dinucleotide phosphate - reduced + Phosphate in the cytosol. NADPHX dehydratase, no gene assigned.
- H2O + Nicotinamide adenine dinucleotide phosphate - reduced -> (S)-NADPHX in the cytosol. NADPH hydratase, encoded by k79_135_85 (can also be spontaneous).